# Degradation of aromatic compounds - Pseudomonas nanhaiensis
KEGG pathway pnn01220
Organism: Pseudomonas nanhaiensis (Prokaryotes > Bacteria > other Gammaproteobacteria > Halopseudomonas)
Genes are placed on KEGG's reference pathway by orthology. The organism may not use every step.
Only part of this genome's gene assignments is listed here.
Class: Pathway map

Microorganisms are known to be capable of degrading diverse chemical substances including man-made chemicals in the environment that are mostly aromatic compounds. This diagram illustrates combination patterns of reaction modules for biodegradation of aromatic compounds, consisting of three main types of ring dihydroxylation modules, followed by meta- or ortho-cleavage modules, together with an optional preprocessing module for converting methyl group to carboxyl group on the aromatic ring.

Reactions:
Phenol => 4-Hydroxybenzoate. 4-Hydroxybenzoate <=> Phenol + CO2 (R01238, EC 4.1.1.61). Catalysed by flavin prenyltransferase: KEM63_04085.
epsilon-Caprolactone => 6-Hydroxyhexanoic acid. epsilon-Caprolactone + H2O <=> 6-Hydroxyhexanoic acid (R03751, EC 3.1.1.83). Catalysed by epsilon-lactone hydrolase: KEM63_10495.
(4R,7R)-4-Isopropenyl-7-methyl-2-oxo-oxepanone => (3R)-6-Hydroxy-3-isopropenyl-heptanoate. (4R,7R)-4-Isopropenyl-7-methyl-2-oxo-oxepanone + H2O <=> (3R)-6-Hydroxy-3-isopropenyl-heptanoate (R06390, EC 3.1.1.83). Catalysed by epsilon-lactone hydrolase: KEM63_10495.
1-Hydroxymethylnaphthalene => 1-Naphthaldehyde. 1-Hydroxymethylnaphthalene + NAD+ <=> 1-Naphthaldehyde + NADH + H+ (R06917, EC 1.1.1.1). Catalysed by S-(hydroxymethyl)glutathione dehydrogenase / alcohol dehydrogenase: KEM63_04780.
(2-Naphthyl)methanol => 2-Naphthaldehyde. (2-Naphthyl)methanol + NAD+ <=> 2-Naphthaldehyde + NADH + H+ (R06927, EC 1.1.1.1). Catalysed by S-(hydroxymethyl)glutathione dehydrogenase / alcohol dehydrogenase: KEM63_04780.
